One subsystem of TK_10_Zielinski_2017_core (PhysiCelldFBA/dfba_sbml_models), a genome-scale metabolic model of Homo sapiens: 27 reactions and 22 genes.
The model file names no subsystems; reactions are grouped by the subsystem or pathway that their identifiers have in BiGG, VMH, KEGG or MetaCyc, so a group may be only a fragment of its pathway.

- 3-Methyl-2-oxobutanoate [cytosol] + H+ [cytosol] ⇌ 3-Methyl-2-oxobutanoate [mitochondrion] + H+ [mitochondrion]. 3-methyl-2-oxobutanoate mitochondrial transport via proton symport, no gene assigned.
- (S)-3-Methyl-2-oxopentanoate [cytosol] + H+ [cytosol] ⇌ (S)-3-Methyl-2-oxopentanoate [mitochondrion] + H+ [mitochondrion]. 3-Methyl-2-oxopentanoate mitochondrial transport via proton symport, no gene assigned.
- 4-Methyl-2-oxopentanoate [cytosol] + H+ [cytosol] ⇌ 4-Methyl-2-oxopentanoate [mitochondrion] + H+ [mitochondrion]. 4-methyl-2-oxopentanoate mitochondrial transport  via proton symport, no gene assigned.
- Acetoacetate [cytosol] + H+ [cytosol] ⇌ Acetoacetate [mitochondrion] + H+ [mitochondrion]. Acetoacetate mitochondrial transport via H+ symport, encoded by SLC16A1.
- O-Acetylcarnitine [cytosol] → O-Acetylcarnitine [mitochondrion]. O-acetylcarnintine transport into mitochondria via diffusion, encoded by SLC25A20.
- L-Arginine [cytosol] + H+ [mitochondrion] ⇌ H+ [cytosol] + L-Arginine [mitochondrion]. arginine mitochondrial transport via ornithine carrier, encoded by SLC25A2 or SLC25A15.
- L-Asparagine [cytosol] ⇌ L-Asparagine [mitochondrion]. L-asparagine transport, mitochondrial, no gene assigned.
- L-Glutamate [cytosol] + H+ [cytosol] + L-Aspartate [mitochondrion] ⇌ L-Aspartate [cytosol] + L-Glutamate [mitochondrion] + H+ [mitochondrion]. aspartate-glutamate mitochondrial shuttle, encoded by SLC25A12 or SLC25A13.
- L-Glutamate [cytosol] + H+ [cytosol] ⇌ L-Glutamate [mitochondrion] + H+ [mitochondrion]. L-glutamate reversible transport via proton symport, mitochondrial, encoded by SLC25A12 or SLC25A13 or SLC25A22 or SLC25A18.
- ADP [cytosol] + ATP [mitochondrion] ⇌ ATP [cytosol] + ADP [mitochondrion]. ADP/ATP transporter, mitochondrial (EC 2.7.4.6), encoded by SLC25A4 or SLC25A5 or SLC25A6.
- CO2 [cytosol] ⇌ CO2 [mitochondrion]. CO2 transport (diffusion), mitochondrial, no gene assigned.
- L-Carnitine [mitochondrion] ⇌ L-Carnitine [cytosol]. L-carnitine transport out of mitochondria via diffusion, encoded by SLC25A20.
- Fumarate [cytosol] + Phosphate [mitochondrion] ⇌ Phosphate [cytosol] + Fumarate [mitochondrion]. fumarate transport, mitochondrial, encoded by SLC25A10.
- L-Glutamine [cytosol] ⇌ L-Glutamine [mitochondrion]. L-glutamine transport via electroneutral transporter, no gene assigned.
- Glycine [cytosol] ⇌ Glycine [mitochondrion]. glycine passive transport to mitochondria, no gene assigned.
- H2O [cytosol] ⇌ H2O [mitochondrion]. H2O transport, mitochondrial, encoded by AQP8.
- H+ [cytosol] ⇌ H+ [mitochondrion]. Uncoupling protein, encoded by UCP3 or UCP1 or UCP2 or UCP3 or SLC25A27 or SLC25A14 or SLC25A14.
- L-Lysine [cytosol] + H+ [mitochondrion] ⇌ H+ [cytosol] + L-Lysine [mitochondrion]. Lysine mitochondrial transport via ornithine carrier, encoded by SLC25A2 or SLC25A15.
- O2 [cytosol] ⇌ O2 [mitochondrion]. O2 transport (diffusion), no gene assigned.
- H+ [cytosol] + Ornithine [mitochondrion] ⇌ Ornithine [cytosol] + H+ [mitochondrion]. ornithine mitochondrial transport via proton antiport, encoded by SLC25A2 or SLC25A15.
- L-Citrulline [cytosol] + H+ [cytosol] + Ornithine [mitochondrion] ⇌ Ornithine [cytosol] + L-Citrulline [mitochondrion] + H+ [mitochondrion]. ornithine mitochondrial transport exchange with citruline, encoded by SLC25A15 or SLC25A2.
- phosphatidylethanolamine (homo sapiens) [cytosol] ⇌ phosphatidylethanolamine (homo sapiens) [mitochondrion]. phosphatidylethanolamine scramblase, no gene assigned.
- L-Proline [cytosol] ⇌ L-Proline [mitochondrion]. L-proline transport, mitochondrial, no gene assigned.
- ATP [cytosol] + H2O [cytosol] + phosphatidylserine (homo sapiens) [cytosol] → ADP [cytosol] + H+ [cytosol] + Phosphate [cytosol] + phosphatidylserine (homo sapiens) [mitochondrion]. phosphatidylserine flippase, encoded by ATP8A1 or ATP10A.
- H+ [cytosol] + Pyruvate [cytosol] ⇌ H+ [mitochondrion] + Pyruvate [mitochondrion]. pyruvate mitochondrial transport via proton symport, encoded by SLC16A1.
- L-Malate [cytosol] + 2-Oxoglutarate [mitochondrion] ⇌ 2-Oxoglutarate [cytosol] + L-Malate [mitochondrion]. alpha-ketoglutarate/malate transporter, encoded by SLC25A11.
- Citrate [cytosol] + L-Malate [mitochondrion] ⇌ L-Malate [cytosol] + Citrate [mitochondrion]. citrate transport, mitochondrial, encoded by SLC25A1.

Subsystem: Transport, Mitochondrial